One subsystem of Results_151012_ethanol_0.25_iMM904_NADcorrected_1127_FTHFLm_YPEtoh (tlawrence3/Tasmanian-Devil), a genome-scale metabolic model of Saccharomyces cerevisiae S288C: 3 reactions and 2 genes.
The model file names no subsystems; reactions are grouped by the subsystem or pathway that their identifiers have in BiGG, VMH, KEGG or MetaCyc, so a group may be only a fragment of its pathway.

1. Myo Inositol 1 phosphate synthase, EC 5.5.1.4
   D Glucose 6 phosphate → 1D myo Inositol 1 phosphate  (cytosol)
   Genes: INO1 [YJL153C]

2. 5 diphosphoinositol 1 2 3 4 6 pentakisphosphate diphosphohydrolase, EC 3.6.1.52
   H2O + 5 Diphosphoinositol pentakisphosphate → H + myo Inositol hexakisphosphate + Phosphate  (cytosol)
   Genes: DDP1 [YOR163W]

3. Diphosphoinositol 1 3 4 6 tetrakisphosphate diphosphohydrolase
   H2O + Diphosphoinositol_tetrakisphosphate → H + 1D myo Inositol 1 3 4 5 6 pentakisphosphate + Phosphate  (cytosol)
   Genes: DDP1 [YOR163W]

Subsystem: Inositol phosphate metabolism